SRR9205772.asm1 (Gibbons-Lab/2021_microbiome_course_data): Purine and Pyrimidine Biosynthesis
Organism: an organism or community that the file does not name
28 reactions and 29 genes.
The model file names no subsystems; reactions are grouped by the subsystem or pathway that their identifiers have in BiGG, VMH, KEGG or MetaCyc, so a group may be only a fragment of its pathway.

1. Adenylosuccinate synthase, EC 6.3.4.4
   L-Aspartate + GTP + IMP => N6-(1,2-Dicarboxyethyl)-AMP + GDP + 2 H+ + Phosphate  (cytosol)
   Genes: k141_49_14

2. Adenylsuccinate lyase, EC 4.3.2.2
   N6-(1,2-Dicarboxyethyl)-AMP <=> AMP + Fumarate  (cytosol)
   Genes: k141_17_32

3. Adenylosuccinate lyase, EC 4.3.2.2
   (S)-2-[5-Amino-1-(5-phospho-D-ribosyl)imidazole-4-carboxamido]succinate <=> 5-Amino-1-(5-Phospho-D-ribosyl)imidazole-4-carboxamide + Fumarate  (cytosol)
   Genes: k141_17_32

4. Phosphoribosylaminoimidazolecarboxamide formyltransferase, EC 2.1.2.3
   10-Formyltetrahydrofolate + 5-Amino-1-(5-Phospho-D-ribosyl)imidazole-4-carboxamide <=> 5-Formamido-1-(5-phospho-D-ribosyl)imidazole-4-carboxamide + 5,6,7,8-Tetrahydrofolate  (cytosol)
   Genes: k141_37_14 or k141_65_40

5. IMP cyclohydrolase, EC 2.1.2.3, 3.5.4.10
   H2O + IMP <=> 5-Formamido-1-(5-phospho-D-ribosyl)imidazole-4-carboxamide  (cytosol)
   Genes: k141_37_14 or k141_65_40

6. Phosphoribosylglycinamide formyltransferase, EC 2.1.2.2
   10-Formyltetrahydrofolate + N1-(5-Phospho-D-ribosyl)glycinamide <=> N2-Formyl-N1-(5-phospho-D-ribosyl)glycinamide + H+ + 5,6,7,8-Tetrahydrofolate  (cytosol)
   Genes: k141_34_127 or k141_34_222 or k141_50_64 or k141_98_26

7. Phosphoribosylformylglycinamidine synthase, EC 6.3.5.3
   ATP + N2-Formyl-N1-(5-phospho-D-ribosyl)glycinamide + L-Glutamine + H2O => ADP + 2-(Formamido)-N1-(5-phospho-D-ribosyl)acetamidine + L-Glutamate + 2 H+ + Phosphate  (cytosol)
   Genes: k141_77_17

8. Phosphoribosylaminoimidazole synthase, EC 6.3.3.1
   ATP + 2-(Formamido)-N1-(5-phospho-D-ribosyl)acetamidine => ADP + 5-amino-1-(5-phospho-D-ribosyl)imidazole + H+ + Phosphate  (cytosol)
   Genes: k141_34_222

9. Phosphoribosylaminoimidazole carboxylase, EC 6.3.4.18
   5-amino-1-(5-phospho-D-ribosyl)imidazole + ATP + Bicarbonate => 5-phosphoribosyl-5-carboxyaminoimidazole + ADP + H+ + Phosphate  (cytosol)
   Genes: k141_55_2 or k141_98_26

10. Phosphoribosylaminoimidazole carboxylase (mutase rxn), EC 5.4.99.18
   5-amino-1-(5-phospho-D-ribosyl)imidazole-4-carboxylate <=> 5-phosphoribosyl-5-carboxyaminoimidazole  (cytosol)
   Genes: k141_55_2

11. Fumarate dependent DHORD, EC 1.3.98.1
   (S)-Dihydroorotate + Fumarate => Orotate + Succinate  (cytosol)
   Genes: k141_5_13 or k141_98_201

12. Orotate phosphoribosyltransferase, EC 2.4.2.10
   Orotidine 5'-phosphate + Diphosphate <=> Orotate + 5-Phospho-alpha-D-ribose 1-diphosphate  (cytosol)
   Genes: k141_111_63

13. Glutamine phosphoribosyldiphosphate amidotransferase, EC 2.4.2.14
   L-Glutamine + H2O + 5-Phospho-alpha-D-ribose 1-diphosphate => L-Glutamate + Diphosphate + 5-Phospho-beta-D-ribosylamine  (cytosol)
   Genes: k141_124_87 or k141_65_73

14. Phosphoribosylglycinamide synthase, EC 6.3.4.13
   ATP + Glycine + 5-Phospho-beta-D-ribosylamine <=> ADP + N1-(5-Phospho-D-ribosyl)glycinamide + H+ + Phosphate  (cytosol)
   Genes: k141_34_222

15. GAR transformylase-T, EC 2.1.2.-
   ATP + Formate + N1-(5-Phospho-D-ribosyl)glycinamide => ADP + N2-Formyl-N1-(5-phospho-D-ribosyl)glycinamide + H+ + Phosphate  (cytosol)
   Genes: k141_34_127 or k141_98_26

16. Aspartate carbamoyltransferase, EC 2.1.3.2
   L-Aspartate + Carbamoyl phosphate => N-Carbamoyl-L-aspartate + H+ + Phosphate  (cytosol)
   Genes: k141_65_75 or k141_98_53 or (k141_122_249 and k141_98_53)

17. Dihydroorotase, EC 3.5.2.3
   (S)-Dihydroorotate + H2O <=> N-Carbamoyl-L-aspartate + H+  (cytosol)
   Genes: k141_122_249 or k141_65_75

18. CTP synthase (glutamine), EC 6.3.4.2
   ATP + L-Glutamine + H2O + UTP => ADP + CTP + L-Glutamate + 2 H+ + Phosphate  (cytosol)
   Genes: k141_16_10

19. Dihydoorotic acid dehydrogenase (quinone8)
   (S)-Dihydroorotate + Ubiquinone-8 => Orotate + Ubiquinol-8  (cytosol)
   Genes: k141_98_200 or (k141_98_200 and k141_98_201)

20. Dihydroorotic acid (menaquinone-8)
   (S)-Dihydroorotate + Menaquinone 8 => Menaquinol 8 + Orotate  (cytosol)
   Genes: k141_98_200 and k141_98_201

21. Dihydoorotic acid dehydrogenase  irreversible, EC 1.3.99.11
   (S)-Dihydroorotate + O2 => Hydrogen peroxide + Orotate  (cytosol)
   Genes: k141_98_201 or (k141_98_200 and k141_98_201)

22. IMP dehydrogenase, EC 1.1.1.205
   H2O + IMP + NAD+ => H+ + NADH + Xanthosine 5'-phosphate  (cytosol)
   Genes: k141_17_15

23. GMP synthase, EC 6.3.5.2
   ATP + Ammonium + Xanthosine 5'-phosphate => AMP + GMP + 2 H+ + Diphosphate  (cytosol)
   Genes: k141_107_9 or k141_85_21

24. Guanylate kinase  GMPdATP, EC 2.7.4.8
   DATP + GMP <=> DADP + GDP  (cytosol)
   Genes: k141_43_18

25. GMP synthase, EC 6.3.5.2
   ATP + L-Glutamine + H2O + Xanthosine 5'-phosphate => AMP + L-Glutamate + GMP + 2 H+ + Diphosphate  (cytosol)
   Genes: k141_107_9 or k141_85_21

26. Orotidine-5'-phosphate decarboxylase, EC 4.1.1.23
   H+ + Orotidine 5'-phosphate => CO2 + UMP  (cytosol)
   Genes: k141_85_90

27. Phosphoribosylaminoimidazolesuccinocarboxamide synthase, EC 6.3.2.6
   5-amino-1-(5-phospho-D-ribosyl)imidazole-4-carboxylate + L-Aspartate + ATP => (S)-2-[5-Amino-1-(5-phospho-D-ribosyl)imidazole-4-carboxamido]succinate + ADP + H+ + Phosphate  (cytosol)
   Genes: k141_85_82

28. YUMP synthetase
   Alpha-D-Ribose 5-phosphate + Uracil <=> H2O + Pseudouridine 5 phosphate  (cytosol)
   Genes: k141_34_260 or (k141_111_83 and k141_17_33)